A KEGG organism pathway
Organism: Entomospira nematocerorum (Prokaryotes > Bacteria > Spirochaetota > Entomospira)
Genes are placed on KEGG's reference pathway by orthology. The organism may not use every step.
Only part of this genome's gene assignments is listed here. (part 2 of 2)

Further reactions
Carbamoyl phosphate <=> L-Citrulline. Carbamoyl phosphate + L-Ornithine <=> Orthophosphate + L-Citrulline (R01398, EC 2.1.3.3). Catalysed by ornithine carbamoyltransferase: argF (PVA44_00550).
Propanoyl-CoA <=> Propenoyl-CoA. Electron-transferring flavoprotein + Propanoyl-CoA <=> Reduced electron-transferring flavoprotein + Propenoyl-CoA (R04432, EC 1.3.8.1). Catalysed by butyryl-CoA dehydrogenase: PVA44_05870.
Dephospho-CoA <=> CoA. ATP + Dephospho-CoA <=> ADP + CoA (R00130, EC 2.7.1.24). Catalysed by dephospho-CoA kinase: coaE (PVA44_02845).
L-Serine <=> Pyruvate. L-Serine <=> Pyruvate + Ammonia (R00220, EC 4.3.1.19). Catalysed by threonine dehydratase: ilvA.
N6-(1,2-Dicarboxyethyl)-AMP <=> AMP. N6-(1,2-Dicarboxyethyl)-AMP <=> Fumarate + AMP (R01083, EC 4.3.2.2). Catalysed by adenylosuccinate lyase: purB.
UDP-alpha-D-galactose <=> UDP-glucose. UDP-glucose <=> UDP-alpha-D-galactose (R00291, EC 5.1.3.2). Catalysed by UDP-glucose 4-epimerase: galE (PVA44_03640).
3-Phospho-D-glycerate <=> 3-Phosphonooxypyruvate. 3-Phospho-D-glycerate + NAD+ <=> 3-Phosphonooxypyruvate + NADH + H+ (R01513, EC 1.1.1.95). Catalysed by D-3-phosphoglycerate dehydrogenase / 2-oxoglutarate reductase: PVA44_01335.
D-Mannose <=> D-Mannose 6-phosphate. ATP + D-Mannose <=> ADP + D-Mannose 6-phosphate (R01326, EC 2.7.1.1). Catalysed by hexokinase: PVA44_06975.
Starch <=> D-Glucose 1-phosphate. Starch + Orthophosphate <=> Amylose + D-Glucose 1-phosphate (R02111, EC 2.4.1.1). Catalysed by 4-alpha-glucanotransferase: malQ (PVA44_02445).
Hexadecanoic acid <=> Palmitoyl-CoA. ATP + Hexadecanoic acid + CoA <=> AMP + Palmitoyl-CoA + Diphosphate (R01280, EC 6.2.1.3). Catalysed by long-chain-fatty-acid---CoA ligase: PVA44_05575.
D-Ribose 5-phosphate <=> 5-Phospho-alpha-D-ribose 1-diphosphate. ATP + D-Ribose 5-phosphate <=> AMP + 5-Phospho-alpha-D-ribose 1-diphosphate (R01049, EC 2.7.6.1). Catalysed by ribose-phosphate pyrophosphokinase: prs (PVA44_02050).
Malonyl-[acyl-carrier protein] + Hexadecanoyl-[acp] <=> 3-Oxostearoyl-[acp]. Hexadecanoyl-[acp] + Malonyl-[acyl-carrier protein] <=> 3-Oxostearoyl-[acp] + Acyl-carrier protein + CO2 (R07762, EC 2.3.1.179). Catalysed by 3-oxoacyl-[acyl-carrier-protein] synthase II: fabF.
3-Oxostearoyl-[acp] <=> (3R)-3-Hydroxyoctadecanoyl-[acyl-carrier protein]. 3-Oxostearoyl-[acp] + NADPH + H+ <=> (3R)-3-Hydroxyoctadecanoyl-[acyl-carrier protein] + NADP+ (R07763, EC 1.1.1.100). Catalysed by 3-oxoacyl-[acyl-carrier protein] reductase: fabG.
(3R)-3-Hydroxyoctadecanoyl-[acyl-carrier protein] <=> (2E)-Octadecenoyl-[acp]. (3R)-3-Hydroxyoctadecanoyl-[acyl-carrier protein] <=> (2E)-Octadecenoyl-[acp] + H2O (R07764, EC 2.3.1.-, 4.2.1.-). Catalysed by 3-hydroxyacyl-[acyl-carrier-protein] dehydratase: fabZ.
Pantetheine 4'-phosphate <=> Dephospho-CoA. Dephospho-CoA + H2O <=> Pantetheine 4'-phosphate + AMP (R03036, EC 3.6.1.9). Catalysed by nucleoside triphosphate diphosphatase: mazG (PVA44_00185).
Propanoyl-CoA <=> Propanoyl phosphate. Propanoyl-CoA + Orthophosphate <=> Propanoyl phosphate + CoA (R00921, EC 2.3.1.8). Catalysed by phosphate acetyltransferase: pta.
L-Glutamate <=> D-Glutamate (R00260, EC 5.1.1.3). Catalysed by glutamate racemase: PVA44_02185.
Pyridoxine <=> Pyridoxine phosphate. ATP + Pyridoxine <=> ADP + Pyridoxine phosphate (R01909, EC 2.7.1.35). Catalysed by pyridoxine kinase: PVA44_01095.
Pyruvate <=> L-Cysteine. L-Cysteine + H2O <=> Hydrogen sulfide + Pyruvate + Ammonia (R00782, EC 4.4.1.13). Catalysed by cysteine-S-conjugate beta-lyase: PVA44_07055.
L-Cystine <=> Thiocysteine. L-Cystine + H2O <=> Pyruvate + Ammonia + Thiocysteine (R02408, EC 4.4.1.13). Catalysed by cysteine-S-conjugate beta-lyase: PVA44_07055.
Phosphoenolpyruvate <=> Pyruvate. Nucleoside triphosphate + Pyruvate <=> NDP + Phosphoenolpyruvate (R02320, EC 2.7.1.40). Catalysed by pyruvate kinase: pyk.
2-Methylpropanoyl-CoA <=> 2-Methylprop-2-enoyl-CoA. 2-Methylpropanoyl-CoA + Acceptor <=> 2-Methylprop-2-enoyl-CoA + Reduced acceptor (R02661, EC 1.3.8.1). Catalysed by butyryl-CoA dehydrogenase: PVA44_05870.
2-Deoxy-5-keto-D-gluconic acid 6-phosphate <=> 2-Deoxy-5-keto-D-gluconic acid. 2-Deoxy-5-keto-D-gluconic acid + ATP <=> 2-Deoxy-5-keto-D-gluconic acid 6-phosphate + ADP (R05661, EC 2.7.1.92). Catalysed by 5-dehydro-2-deoxygluconokinase: iolC (PVA44_07325).
D-Fructose 6-phosphate <=> D-Fructose 1,6-bisphosphate. Diphosphate + D-Fructose 6-phosphate <=> Orthophosphate + D-Fructose 1,6-bisphosphate (R00764, EC 2.7.1.90). Catalysed by diphosphate-dependent phosphofructokinase: PVA44_03605.
GTP <=> GMP. GTP + H2O <=> GMP + Diphosphate (R00426, EC 3.6.1.9). Catalysed by nucleoside triphosphate diphosphatase: mazG.
GDP <=> GTP. GTP + Pyruvate <=> GDP + Phosphoenolpyruvate (R00430, EC 2.7.1.40). Catalysed by pyruvate kinase: pyk.
Guanine <=> GMP. GMP + Diphosphate <=> Guanine + 5-Phospho-alpha-D-ribose 1-diphosphate (R01229, EC 2.4.2.8). Catalysed by hypoxanthine phosphoribosyltransferase: hpt (PVA44_03025).
Xanthine <=> Xanthosine 5'-phosphate. Xanthosine 5'-phosphate + Diphosphate <=> Xanthine + 5-Phospho-alpha-D-ribose 1-diphosphate (R02142, EC 2.4.2.8). Catalysed by hypoxanthine phosphoribosyltransferase: hpt.
Xanthosine 5'-phosphate <=> Xanthosine. Xanthosine 5'-phosphate + H2O <=> Xanthosine + Orthophosphate (R02719, EC 3.1.3.5). Catalysed by 5'-nucleotidase / UDP-sugar diphosphatase: PVA44_01590.
Xanthosine <=> Xanthine. Xanthosine + Orthophosphate <=> Xanthine + alpha-D-Ribose 1-phosphate (R02297, EC 2.4.2.1). Catalysed by purine-nucleoside phosphorylase: deoD.
dGTP <=> dGMP. dGTP + H2O <=> dGMP + Diphosphate (R01855, EC 3.6.1.-). Catalysed by XTP/dITP diphosphohydrolase: rdgB (PVA44_00125).
Deoxyguanosine <=> dGMP. dGMP + H2O <=> Deoxyguanosine + Orthophosphate (R01968, EC 3.1.3.5). Catalysed by 5'-nucleotidase / UDP-sugar diphosphatase: PVA44_01590.
Deoxyguanosine <=> Guanine. Deoxyguanosine + Orthophosphate <=> Guanine + 2-Deoxy-D-ribose 1-phosphate (R01969, EC 2.4.2.1). Catalysed by purine-nucleoside phosphorylase: deoD.
Tetrahydrofolate <=> 10-Formyltetrahydrofolate. L-Methionyl-tRNA + 10-Formyltetrahydrofolate <=> Tetrahydrofolate + N-Formylmethionyl-tRNA (R03940, EC 2.1.2.9). Catalysed by methionyl-tRNA formyltransferase: fmt (PVA44_00245).
Adenosine <=> Adenine. Adenosine + Orthophosphate <=> Adenine + alpha-D-Ribose 1-phosphate (R01561, EC 2.4.2.1). Catalysed by purine-nucleoside phosphorylase: deoD.
ATP <=> AMP. ATP + H2O <=> AMP + Diphosphate (R00087, EC 3.6.1.9). Catalysed by nucleoside triphosphate diphosphatase: mazG.
dATP <=> dADP. dATP + Pyruvate <=> dADP + Phosphoenolpyruvate (R01138, EC 2.7.1.40). Catalysed by pyruvate kinase: pyk.
dAMP <=> Deoxyadenosine. dAMP + H2O <=> Deoxyadenosine + Orthophosphate (R02088, EC 3.1.3.5). Catalysed by 5'-nucleotidase / UDP-sugar diphosphatase: PVA44_01590.
Deoxyadenosine <=> Deoxyinosine. Deoxyadenosine + H2O <=> Deoxyinosine + Ammonia (R02556, EC 3.5.4.4). Catalysed by adenosine deaminase: add.
Deoxyadenosine <=> Adenine. Deoxyadenosine + Orthophosphate <=> Adenine + 2-Deoxy-D-ribose 1-phosphate (R02557, EC 2.4.2.1). Catalysed by purine-nucleoside phosphorylase: deoD.
Hypoxanthine <=> Deoxyinosine. Deoxyinosine + Orthophosphate <=> Hypoxanthine + 2-Deoxy-D-ribose 1-phosphate (R02748, EC 2.4.2.1). Catalysed by purine-nucleoside phosphorylase: deoD.
IMP <=> Hypoxanthine. IMP + Diphosphate <=> Hypoxanthine + 5-Phospho-alpha-D-ribose 1-diphosphate (R01132, EC 2.4.2.8). Catalysed by hypoxanthine phosphoribosyltransferase: hpt.
Dimethylallyl diphosphate <=> tRNA containing 6-isopentenyladenosine. Dimethylallyl diphosphate + tRNA adenine <=> Diphosphate + tRNA containing 6-isopentenyladenosine (R01122, EC 2.5.1.75). Catalysed by tRNA dimethylallyltransferase: miaA (PVA44_02900).
D-Fructose <=> D-Fructose 6-phosphate. ATP + D-Fructose <=> ADP + D-Fructose 6-phosphate (R00760, EC 2.7.1.1). Catalysed by hexokinase: PVA44_06975.
beta-D-Glucose <=> beta-D-Glucose 6-phosphate. ATP + beta-D-Glucose <=> ADP + beta-D-Glucose 6-phosphate (R01600, EC 2.7.1.1). Catalysed by hexokinase: PVA44_06975.
CTP <=> CMP. CTP + H2O <=> CMP + Diphosphate (R00515, EC 3.6.1.9). Catalysed by nucleoside triphosphate diphosphatase: mazG.
CMP <=> Cytidine. CMP + H2O <=> Cytidine + Orthophosphate (R00511, EC 3.1.3.5). Catalysed by 5'-nucleotidase / UDP-sugar diphosphatase: PVA44_01590.
dUDP <=> dUMP. ATP + dUMP <=> ADP + dUDP (R02098, EC 2.7.4.9). Catalysed by dTMP kinase: tmk.
UMP <=> UTP. UTP + H2O <=> UMP + Diphosphate (R00662, EC 3.6.1.9). Catalysed by nucleoside triphosphate diphosphatase: mazG.
UMP <=> Uridine. UMP + H2O <=> Uridine + Orthophosphate (R00963, EC 3.1.3.5). Catalysed by 5'-nucleotidase / UDP-sugar diphosphatase: PVA44_01590.
UMP <=> Uracil. UMP + Diphosphate <=> Uracil + 5-Phospho-alpha-D-ribose 1-diphosphate (R00966, EC 2.4.2.9). Catalysed by pyrimidine operon attenuation protein / uracil phosphoribosyltransferase: pyrR (PVA44_04705).
Thiamin diphosphate <=> Thiamin monophosphate. Thiamin diphosphate + H2O <=> Thiamin monophosphate + Orthophosphate (R00615, EC 3.6.1.-). Catalysed by ribosome biogenesis GTPase / thiamine phosphate phosphatase: rsgA.
myo-Inositol <=> 2,4,6/3,5-Pentahydroxycyclohexanone. myo-Inositol + NAD+ <=> 2,4,6/3,5-Pentahydroxycyclohexanone + NADH + H+ (R01183, EC 1.1.1.18). Catalysed by myo-inositol 2-dehydrogenase / D-chiro-inositol 1-dehydrogenase: iolG (PVA44_07290), iolG (PVA44_07305).
2,4,6/3,5-Pentahydroxycyclohexanone <=> 3D-3,5/4-Trihydroxycyclohexane-1,2-dione. 2,4,6/3,5-Pentahydroxycyclohexanone <=> 3D-3,5/4-Trihydroxycyclohexane-1,2-dione + H2O (R02782, EC 4.2.1.44). Catalysed by inosose dehydratase: iolE (PVA44_07300).
UDP-N-acetylmuramoyl-L-alanyl-gamma-D-glutamyl-meso-2,6-diaminopimelate <=> UDP-N-acetylmuramoyl-L-alanyl-D-glutamyl-6-carboxy-L-lysyl-D-alanyl-D-alanine. ATP + UDP-N-acetylmuramoyl-L-alanyl-gamma-D-glutamyl-meso-2,6-diaminopimelate + D-Alanyl-D-alanine <=> ADP + Orthophosphate + UDP-N-acetylmuramoyl-L-alanyl-D-glutamyl-6-carboxy-L-lysyl-D-alanyl-D-alanine (R04617, EC 6.3.2.10). Catalysed by UDP-N-acetylmuramoyl-tripeptide--D-alanyl-D-alanine ligase: murF (PVA44_00345).
UDP-N-acetylmuramoyl-L-alanyl-D-glutamyl-6-carboxy-L-lysyl-D-alanyl-D-alanine <=> Undecaprenyl-diphospho-N-acetylmuramoyl-L-alanyl-D-glutamyl-meso-2,6-diaminopimeloyl-D-alanyl-D-alanine. UDP-N-acetylmuramoyl-L-alanyl-D-glutamyl-6-carboxy-L-lysyl-D-alanyl-D-alanine + di-trans,poly-cis-Undecaprenyl phosphate <=> UMP + Undecaprenyl-diphospho-N-acetylmuramoyl-L-alanyl-D-glutamyl-meso-2,6-diaminopimeloyl-D-alanyl-D-alanine (R05630, EC 2.7.8.13). Catalysed by phospho-N-acetylmuramoyl-pentapeptide-transferase: mraY (PVA44_00350).
Undecaprenyl-diphospho-N-acetylmuramoyl-L-alanyl-D-glutamyl-meso-2,6-diaminopimeloyl-D-alanyl-D-alanine <=> Undecaprenyl-diphospho-N-acetylmuramoyl-(N-acetylglucosamine)-L-alanyl-D-glutamyl-meso-2,6-diaminopimeloyl-D-alanyl-D-alanine. Undecaprenyl-diphospho-N-acetylmuramoyl-L-alanyl-D-glutamyl-meso-2,6-diaminopimeloyl-D-alanyl-D-alanine + UDP-N-acetyl-alpha-D-glucosamine <=> Undecaprenyl-diphospho-N-acetylmuramoyl-(N-acetylglucosamine)-L-alanyl-D-glutamyl-meso-2,6-diaminopimeloyl-D-alanyl-D-alanine + UDP (R05032, EC 2.4.1.227). Catalysed by UDP-N-acetylglucosamine--N-acetylmuramyl-(pentapeptide) pyrophosphoryl-undecaprenol N-acetylglucosamine transferase: murG (PVA44_04895).
UDP-glucose <=> D-Glucose 1-phosphate. UDP-glucose + H2O <=> UMP + D-Glucose 1-phosphate (R00287, EC 3.6.1.9). Catalysed by nucleoside triphosphate diphosphatase: mazG.
Nicotinate D-ribonucleotide <=> Deamino-NAD+. Deamino-NAD+ + H2O <=> AMP + Nicotinate D-ribonucleotide (R03004, EC 3.6.1.9). Catalysed by nucleoside triphosphate diphosphatase: mazG.
Nicotinate D-ribonucleotide <=> Nicotinate D-ribonucleoside. Nicotinate D-ribonucleotide + H2O <=> Nicotinate D-ribonucleoside + Orthophosphate (R03346, EC 3.1.3.5). Catalysed by 5'-nucleotidase / UDP-sugar diphosphatase: PVA44_01590.
Nicotinate D-ribonucleoside <=> Nicotinate. Nicotinate D-ribonucleoside + Orthophosphate <=> Nicotinate + alpha-D-Ribose 1-phosphate + H+ (R02295, EC 2.4.2.1). Catalysed by purine-nucleoside phosphorylase: deoD.
dGDP <=> dGTP. dGTP + Pyruvate <=> dGDP + Phosphoenolpyruvate (R01858, EC 2.7.1.40). Catalysed by pyruvate kinase: pyk.
L-Alanine <=> D-Alanine (R00401, EC 5.1.1.1). Catalysed by alanine racemase: alr (PVA44_01415).
Pyridoxamine phosphate <=> Pyridoxamine. ATP + Pyridoxamine <=> ADP + Pyridoxamine phosphate (R02493, EC 2.7.1.35). Catalysed by pyridoxine kinase: PVA44_01095.
2-Dehydro-3-deoxy-D-gluconate <=> (4S)-4,6-Dihydroxy-2,5-dioxohexanoate. 2-Dehydro-3-deoxy-D-gluconate + NAD+ <=> (4S)-4,6-Dihydroxy-2,5-dioxohexanoate + NADH + H+ (R01542, EC 1.1.1.127). Catalysed by 2-dehydro-3-deoxy-D-gluconate 5-dehydrogenase: kduD (PVA44_05620).
dTTP <=> dTMP. dTTP + H2O <=> dTMP + Diphosphate (R11323, EC 3.6.1.9). Catalysed by nucleoside triphosphate diphosphatase: mazG.
Thymidine <=> dTMP. dTMP + H2O <=> Thymidine + Orthophosphate (R01569, EC 3.1.3.5). Catalysed by 5'-nucleotidase / UDP-sugar diphosphatase: PVA44_01590.
Maltose <=> D-Glucose. Amylose + n D-Glucose <=> n Maltose (R05196, EC 2.4.1.25). Catalysed by 4-alpha-glucanotransferase: malQ.
D-Tagatose 6-phosphate <=> D-Tagatose 1,6-bisphosphate. D-Tagatose 6-phosphate + ATP <=> D-Tagatose 1,6-bisphosphate + ADP (R03236, EC 2.7.1.11). Catalysed by 6-phosphofructokinase 1: PVA44_01905.
D-Tagatose 1,6-bisphosphate <=> D-Glyceraldehyde 3-phosphate. D-Tagatose 1,6-bisphosphate <=> Glycerone phosphate + D-Glyceraldehyde 3-phosphate (R01069, EC 4.1.2.40). Catalysed by tagatose 1,6-diphosphate aldolase GatY/KbaY: gatY (PVA44_07255).
D-Tagatose 6-phosphate <=> D-Tagatose 1,6-bisphosphate. CTP + D-Tagatose 6-phosphate <=> CDP + D-Tagatose 1,6-bisphosphate (R03237, EC 2.7.1.11). Catalysed by 6-phosphofructokinase 1: PVA44_01905.
D-Tagatose 6-phosphate <=> D-Tagatose 1,6-bisphosphate. UTP + D-Tagatose 6-phosphate <=> UDP + D-Tagatose 1,6-bisphosphate (R03238, EC 2.7.1.11). Catalysed by 6-phosphofructokinase 1: PVA44_01905.
D-Tagatose 6-phosphate <=> D-Tagatose 1,6-bisphosphate. ITP + D-Tagatose 6-phosphate <=> IDP + D-Tagatose 1,6-bisphosphate (R03239, EC 2.7.1.11). Catalysed by 6-phosphofructokinase 1: PVA44_01905.
Lactose <=> Lactose 6'-phosphate. Protein N(pi)-phospho-L-histidine + Lactose <=> Protein histidine + Lactose 6'-phosphate (R04393, EC 2.7.1.207). Catalysed by lactose PTS system EIIA component: PVA44_07270; lactose PTS system EIICB component: PVA44_07265.
Lactose 6'-phosphate <=> D-Galactose 6-phosphate. Lactose 6'-phosphate + H2O <=> beta-D-Glucose + D-Galactose 6-phosphate (R03256, EC 3.2.1.85). Catalysed by 6-phospho-beta-galactosidase: lacG (PVA44_07260).
D-Galactose 6-phosphate <=> D-Tagatose 6-phosphate (R03240, EC 5.3.1.26). Catalysed by galactose-6-phosphate isomerase: rpiB (PVA44_07275), PVA44_07280.
sn-Glycerol 3-phosphate <=> Glycerone phosphate. sn-Glycerol 3-phosphate + NAD+ <=> Glycerone phosphate + NADH + H+ (R00842, EC 1.1.1.94). Catalysed by glycerol-3-phosphate dehydrogenase (NAD(P)+): PVA44_06100.
sn-Glycerol 3-phosphate <=> Glycerone phosphate. sn-Glycerol 3-phosphate + NADP+ <=> Glycerone phosphate + NADPH + H+ (R00844, EC 1.1.1.94). Catalysed by glycerol-3-phosphate dehydrogenase (NAD(P)+): PVA44_06100.
1,2-Diacyl-sn-glycerol <=> 1,2-Diacyl-3-alpha-D-glucosyl-sn-glycerol. UDP-glucose + 1,2-Diacyl-sn-glycerol <=> UDP + 1,2-Diacyl-3-alpha-D-glucosyl-sn-glycerol (R10850, EC 2.4.1.337). Catalysed by 1,2-diacylglycerol 3-alpha-glucosyltransferase: PVA44_02070.
N-Acetyl-D-glucosamine 6-phosphate <=> D-Glucosamine 6-phosphate. N-Acetyl-D-glucosamine 6-phosphate + H2O <=> D-Glucosamine 6-phosphate + Acetate (R02059, EC 3.5.1.25). Catalysed by N-acetylglucosamine-6-phosphate deacetylase: nagA (PVA44_03805).
N-Acetyl-D-glucosamine 6-phosphate <=> N-Acetylmuramic acid 6-phosphate. (R)-Lactate + N-Acetyl-D-glucosamine 6-phosphate <=> N-Acetylmuramic acid 6-phosphate + H2O (R08555, EC 4.2.1.126). Catalysed by N-acetylmuramic acid 6-phosphate etherase: murQ (PVA44_03365).
CDP-diacylglycerol <=> Phosphatidylglycerophosphate. CDP-diacylglycerol + sn-Glycerol 3-phosphate <=> CMP + Phosphatidylglycerophosphate (R01801, EC 2.7.8.5). Catalysed by CDP-diacylglycerol---glycerol-3-phosphate 3-phosphatidyltransferase: pgsA (PVA44_03530).
D-Glucose 6-phosphate <=> D-Glucose. ATP + D-Glucose <=> ADP + D-Glucose 6-phosphate (R00299, EC 2.7.1.1). Catalysed by hexokinase: PVA44_06975.
Cys-Gly <=> Glycine + L-Cysteine. Cys-Gly + H2O <=> L-Cysteine + Glycine (R00899, EC 3.4.13.-). Catalysed by dipeptidase D: pepD (PVA44_03065), pepD (PVA44_03070).
R-S-Cysteinylglycine <=> S-Substituted L-cysteine. R-S-Cysteinylglycine + H2O <=> S-Substituted L-cysteine + Glycine (R04951, EC 3.4.13.-). Catalysed by dipeptidase D: pepD.
Glutathione disulfide <=> Glutathione. Hydrogen peroxide + 2 Glutathione <=> Glutathione disulfide + 2 H2O (R00274, EC 1.11.1.9). Catalysed by glutathione peroxidase: PVA44_06275.
4-Hydroxy-2-oxoglutarate <=> Glyoxylate. 4-Hydroxy-2-oxoglutarate <=> Pyruvate + Glyoxylate (R00470, EC 4.1.3.42). Catalysed by 2-dehydro-3-deoxyphosphogluconate aldolase / (4S)-4-hydroxy-2-oxoglutarate aldolase: eda.
ITP <=> IMP. ITP + H2O <=> IMP + Diphosphate (R00720, EC 3.6.1.66). Catalysed by XTP/dITP diphosphohydrolase: rdgB; nucleoside triphosphate diphosphatase: mazG.
Deoxycytidine <=> dCMP. dCMP + H2O <=> Deoxycytidine + Orthophosphate (R01664, EC 3.1.3.5). Catalysed by 5'-nucleotidase / UDP-sugar diphosphatase: PVA44_01590.
D-Glucosamine <=> D-Glucosamine 6-phosphate. ATP + D-Glucosamine <=> ADP + D-Glucosamine 6-phosphate (R01961, EC 2.7.1.1). Catalysed by hexokinase: PVA44_06975.
Nicotinamide-beta-riboside <=> Nicotinamide. Nicotinamide-beta-riboside + Orthophosphate <=> Nicotinamide + alpha-D-Ribose 1-phosphate (R02294, EC 2.4.2.1). Catalysed by purine-nucleoside phosphorylase: deoD.
Nicotinamide-beta-riboside <=> Nicotinamide D-ribonucleotide. Nicotinamide D-ribonucleotide + H2O <=> Nicotinamide-beta-riboside + Orthophosphate (R02323, EC 3.1.3.5). Catalysed by 5'-nucleotidase / UDP-sugar diphosphatase: PVA44_01590.
Nicotinamide D-ribonucleotide <=> NAD+. NAD+ + H2O <=> AMP + Nicotinamide D-ribonucleotide (R00103, EC 3.6.1.9). Catalysed by nucleoside triphosphate diphosphatase: mazG.
Nicotinamide D-ribonucleotide <=> NAD+. ATP + Nicotinamide D-ribonucleotide <=> Diphosphate + NAD+ (R00137, EC 2.7.7.18). Catalysed by nicotinate-nucleotide adenylyltransferase: nadD.
Deoxyuridine <=> dUMP. dUMP + H2O <=> Deoxyuridine + Orthophosphate (R02102, EC 3.1.3.5). Catalysed by 5'-nucleotidase / UDP-sugar diphosphatase: PVA44_01590.
Deoxyuridine <=> Uracil. Deoxyuridine + Orthophosphate <=> Uracil + 2-Deoxy-D-ribose 1-phosphate (R02484, EC 2.4.2.1). Catalysed by purine-nucleoside phosphorylase: deoD.
2-Deoxy-D-ribose 5-phosphate <=> D-Glyceraldehyde 3-phosphate. 2-Deoxy-D-ribose 5-phosphate <=> D-Glyceraldehyde 3-phosphate + Acetaldehyde (R01066, EC 4.1.2.4). Catalysed by deoxyribose-phosphate aldolase: deoC (PVA44_02365).
3-Oxoacyl-[acyl-carrier protein] <=> (3R)-3-Hydroxyacyl-[acyl-carrier protein]. (3R)-3-Hydroxyacyl-[acyl-carrier protein] + NADP+ <=> 3-Oxoacyl-[acyl-carrier protein] + NADPH + H+ (R02767, EC 1.1.1.100). Catalysed by 3-oxoacyl-[acyl-carrier protein] reductase: fabG.
(3R)-3-Hydroxyacyl-[acyl-carrier protein] <=> trans-2,3-Dehydroacyl-[acyl-carrier protein]. (3R)-3-Hydroxyacyl-[acyl-carrier protein] <=> trans-2,3-Dehydroacyl-[acyl-carrier protein] + H2O (R10208, EC 4.2.1.59). Catalysed by 3-hydroxyacyl-[acyl-carrier-protein] dehydratase: fabZ.
UDP-N-acetylmuramoyl-L-alanine <=> UDP-N-acetylmuramoyl-L-alanyl-D-glutamate. ATP + UDP-N-acetylmuramoyl-L-alanine + D-Glutamate <=> ADP + Orthophosphate + UDP-N-acetylmuramoyl-L-alanyl-D-glutamate (R02783, EC 6.3.2.9). Catalysed by UDP-N-acetylmuramoylalanine--D-glutamate ligase: murD (PVA44_06440).
UDP-N-acetylmuramoyl-L-alanyl-gamma-D-glutamyl-L-lysine <=> UDPMurNAc(oyl-L-Ala-D-gamma-Glu-L-Lys-D-Ala-D-Ala). ATP + UDP-N-acetylmuramoyl-L-alanyl-gamma-D-glutamyl-L-lysine + D-Alanyl-D-alanine <=> ADP + Orthophosphate + UDPMurNAc(oyl-L-Ala-D-gamma-Glu-L-Lys-D-Ala-D-Ala) (R04573, EC 6.3.2.10). Catalysed by UDP-N-acetylmuramoyl-tripeptide--D-alanyl-D-alanine ligase: murF.
UDPMurNAc(oyl-L-Ala-D-gamma-Glu-L-Lys-D-Ala-D-Ala) <=> MurAc(oyl-L-Ala-D-gamma-Glu-L-Lys-D-Ala-D-Ala)-diphospho-undecaprenol. UDPMurNAc(oyl-L-Ala-D-gamma-Glu-L-Lys-D-Ala-D-Ala) + di-trans,poly-cis-Undecaprenyl phosphate <=> UMP + MurAc(oyl-L-Ala-D-gamma-Glu-L-Lys-D-Ala-D-Ala)-diphospho-undecaprenol (R05629, EC 2.7.8.13). Catalysed by phospho-N-acetylmuramoyl-pentapeptide-transferase: mraY.
MurAc(oyl-L-Ala-D-gamma-Glu-L-Lys-D-Ala-D-Ala)-diphospho-undecaprenol <=> Undecaprenyl-diphospho-N-acetylmuramoyl-(N-acetylglucosamine)-L-alanyl-gamma-D-glutamyl-L-lysyl-D-alanyl-D-alanine. MurAc(oyl-L-Ala-D-gamma-Glu-L-Lys-D-Ala-D-Ala)-diphospho-undecaprenol + UDP-N-acetyl-alpha-D-glucosamine <=> Undecaprenyl-diphospho-N-acetylmuramoyl-(N-acetylglucosamine)-L-alanyl-gamma-D-glutamyl-L-lysyl-D-alanyl-D-alanine + UDP (R05662, EC 2.4.1.227). Catalysed by UDP-N-acetylglucosamine--N-acetylmuramyl-(pentapeptide) pyrophosphoryl-undecaprenol N-acetylglucosamine transferase: murG.
XTP <=> Xanthosine 5'-phosphate. XTP + H2O <=> Xanthosine 5'-phosphate + Diphosphate (R02720, EC 3.6.1.66). Catalysed by XTP/dITP diphosphohydrolase: rdgB.
UDP-N-acetylmuramoyl-L-alanine <=> UDP-N-acetylmuramate. ATP + UDP-N-acetylmuramate + L-Alanine <=> ADP + Orthophosphate + UDP-N-acetylmuramoyl-L-alanine (R03193, EC 6.3.2.8). Catalysed by UDP-N-acetylmuramate--alanine ligase: murC (PVA44_04275).
D-Allose 6-phosphate <=> D-Allulose 6-phosphate (R09030, EC 5.3.1.6). Catalysed by ribose 5-phosphate isomerase B: rpiB.
Glutaminyl-tRNA <=> L-Glutamyl-tRNA(Gln). Glutaminyl-tRNA + L-Glutamate + Orthophosphate + ADP <=> L-Glutamyl-tRNA(Gln) + L-Glutamine + ATP + H2O (R03905, EC 6.3.5.7). Catalysed by aspartyl-tRNA(Asn)/glutamyl-tRNA(Gln) amidotransferase subunit B: gatB (PVA44_00485).
2-Methylbut-2-enoyl-CoA <=> (S)-2-Methylbutanoyl-CoA. (S)-2-Methylbutanoyl-CoA + Acceptor <=> 2-Methylbut-2-enoyl-CoA + Reduced acceptor (R03172, EC 1.3.8.1). Catalysed by butyryl-CoA dehydrogenase: PVA44_05870.
L-Selenocystathionine <=> Selenohomocysteine. L-Selenocystathionine + H2O <=> Selenohomocysteine + Ammonia + Pyruvate (R04941, EC 4.4.1.13). Catalysed by cysteine-S-conjugate beta-lyase: PVA44_07055.
L-Selenomethionine <=> Selenomethionyl-tRNA(Met). ATP + L-Selenomethionine + tRNA(Met) <=> AMP + Diphosphate + Selenomethionyl-tRNA(Met) (R04773, EC 6.1.1.10). Catalysed by methionyl-tRNA synthetase: metG (PVA44_03885).
1D-chiro-Inositol <=> 1-Keto-D-chiro-inositol. 1D-chiro-Inositol + NAD+ <=> 1-Keto-D-chiro-inositol + NADH + H+ (R09951, EC 1.1.1.369). Catalysed by myo-inositol 2-dehydrogenase / D-chiro-inositol 1-dehydrogenase: iolG.
Acyl-[acyl-carrier protein] + Malonyl-[acyl-carrier protein] <=> 3-Oxoacyl-[acyl-carrier protein] + CO2 + Acyl-carrier protein (R02768, EC 2.3.1.179). Catalysed by 3-oxoacyl-[acyl-carrier-protein] synthase II: fabF.

Other genes on the map
mrdA (PVA44_03115): penicillin-binding protein 2 [K05515; EC 3.4.16.4]
PVA44_01570: sulfoquinovose isomerase [K28652; EC 5.3.1.31]

This pathway is Metabolic pathways - Entomospira nematocerorum.
KEGG pathway enem01100

Modules complete in this genome
beta-Oxidation, acyl-CoA synthesis (M00086)
Glycolysis, core module involving three-carbon compounds (M00002)
PRPP biosynthesis, ribose-5P => PRPP (M00005)
Glycolysis (Embden-Meyerhof pathway), glucose => pyruvate (M00001)
UDP-Glc biosynthesis, Glc => UDP-Glc (M00549)
Phosphate acetyltransferase-acetate kinase pathway, acetyl-CoA => acetate (M00579)
Fatty acid biosynthesis, elongation (M00083)
Pyruvate oxidation, pyruvate => acetyl-CoA (M00307)
